SRR9220442.asm1 (Gibbons-Lab/2021_microbiome_course_data): Inorganic Ion Transport and Metabolism
Organism: an organism or community that the file does not name
43 reactions and 39 genes.
The model file names no subsystems; reactions are grouped by the subsystem or pathway that their identifiers have in BiGG, VMH, KEGG or MetaCyc, so a group may be only a fragment of its pathway.

reaction | equation | compartment | EC | gene rule | PMID
CU2abcpp: Copper (Cu+2) ABC transporter (periplasm) | ATP [cytosol] + Copper [cytosol] + H2O [cytosol] -> ADP [cytosol] + Copper [periplasm] + H+ [cytosol] + Phosphate [cytosol] | several | 3.6.3.4 | k141_18_67 or k141_8_79 | -
FE2abcpp: Iron (II) transport via ABC system (periplasm) | ATP [cytosol] + Fe2+ [periplasm] + H2O [cytosol] -> ADP [cytosol] + Fe2+ [cytosol] + H+ [cytosol] + Phosphate [cytosol] | several | - | k141_17_166 or k141_17_170 or k141_17_231 | -
FE2t2pp: Iron (II) transport in via proton symport (periplasm) | Fe2+ [periplasm] + H+ [periplasm] -> Fe2+ [cytosol] + H+ [cytosol] | several | - | k141_16_46 | -
FE3DCITabcpp: Iron transport from ferric-dicitrate via ABC system (periplasm) | ATP [cytosol] + Fe(III)dicitrate [periplasm] + H2O [cytosol] -> ADP [cytosol] + 2 Citrate [cytosol] + Iron (Fe3+) [cytosol] + H+ [cytosol] + Phosphate [cytosol] | several | - | k141_17_325 or k141_17_496 or k141_18_460 | -
FE3abcpp: Iron (III) transport via ABC system (periplasm to cytoplasm) | ATP [cytosol] + Iron (Fe3+) [periplasm] + H2O [cytosol] -> ADP [cytosol] + Iron (Fe3+) [cytosol] + H+ [cytosol] + Phosphate [cytosol] | several | 3.6.3.30 | k141_11_150 | -
FEENTERabcpp: Fe-enterobactin transport via ABC system (periplasm) | ATP [cytosol] + Fe-enterobactin [periplasm] + H2O [cytosol] -> ADP [cytosol] + Fe-enterobactin [cytosol] + H+ [cytosol] + Phosphate [cytosol] | several | 3.6.3.34 | k141_17_496 | -
FEENTERR1: Fe-enterobactin reduction (Fe(III)-unloading) | FADH2 + 2 Fe-enterobactin -> 2 Enterochelin + FAD + 2 Fe2+ + 2 H+ | cytosol | - | - | -
FEENTERtex: Enterochelin transport (secretion periplasm) | Enterochelin [periplasm] + H+ [periplasm] -> Enterochelin [extracellular space] + H+ [cytosol] | several | - | - | -
H2SO: Hydrogen sulfide oxidation | Hydrogen sulfide + 2 O2 -> 2 H+ + Sulfate | cytosol | - | none (spontaneous) | -
HG2abcpp: Mercury (Hg+2) ABC transporter (periplasm) | ATP [cytosol] + H2O [cytosol] + Mercury charged 2 [cytosol] -> ADP [cytosol] + H+ [cytosol] + Mercury charged 2 [periplasm] + Phosphate [cytosol] | several | - | k141_18_67 or k141_8_79 | -
Kt2pp: Potassium transport in via proton symport (periplasm) | H+ [periplasm] + Potassium [periplasm] -> H+ [cytosol] + Potassium [cytosol] | several | - | k141_17_553 or k141_4_6 | -
MG2uabcpp: Magnesium (Mg+2) ABC transporter (ubtake, periplasm) | ATP [cytosol] + H2O [cytosol] + Magnesium [periplasm] -> ADP [cytosol] + H+ [cytosol] + Magnesium [cytosol] + Phosphate [cytosol] | several | 3.6.3.2 | k141_11_81 or k141_5_3 | -
NAt3_2pp: Sodium proton antiporter (H:NA is 2) (periplasm) | 2 H+ [periplasm] + Sodium [cytosol] -> 2 H+ [cytosol] + Sodium [periplasm] | several | - | k141_17_147 | -
NH4tpp: Ammonia reversible transport (periplasm) | Ammonium [periplasm] <-> Ammonium [cytosol] | several | - | k141_18_133 (can also be spontaneous) | -
O2tpp: O2 transport via diffusion (periplasm) | O2 [periplasm] <-> O2 [cytosol] | several | - | none (spontaneous) | -
PIuabcpp: Phosphate transport via ABC system (uptake, periplasm) | ATP [cytosol] + H2O [cytosol] + Phosphate [periplasm] -> ADP [cytosol] + H+ [cytosol] + 2 Phosphate [cytosol] | several | 3.6.3.27 | (k141_18_313 and k141_18_315) or (k141_18_313 and k141_18_314 and k141_18_315) or (k141_18_312 and k141_18_313 and k141_18_314 and k141_18_315) | -
SALCHS4FEabcpp: Salmochelin S4 Fe III transport via ABC system periplasm | ATP [cytosol] + H2O [cytosol] + Salmochelin-S4-Fe-III [periplasm] -> ADP [cytosol] + H+ [cytosol] + Phosphate [cytosol] + Salmochelin-S4-Fe-III [cytosol] | several | - | k141_17_496 | -
SALCHS4FER1: Salmochelin S4 Fe III reduction Fe III unloading | FADH2 + 2 Salmochelin-S4-Fe-III -> FAD + 2 Fe2+ + 4 H+ + 2 Salmochelin-S4 | cytosol | - | - | -
SALCHS4tex: Salmochelin S4 transport secretion periplasm | H+ [periplasm] + Salmochelin-S4 [periplasm] -> H+ [cytosol] + Salmochelin-S4 [extracellular space] | several | - | - | -
SELTt: Selenite transport via diffusion, cytosol | Selenite [extracellular space] <-> Selenite [cytosol] | several | - | - | -
SELabcpp: Selenatenate transport via ABC system (periplasm) | ATP [cytosol] + H2O [cytosol] + Selenate [periplasm] -> ADP [cytosol] + H+ [cytosol] + Phosphate [cytosol] + Selenate [cytosol] | several | - | k141_11_150 or k141_17_46 or k141_18_224 or (k141_18_224 and k141_9_17) | -
SELt | Selenate [extracellular space] <-> Selenate [cytosol] | several | - | - | -
SELtpp: Selenate transport via proton symport (periplasm) | 2 H+ [periplasm] + Selenate [periplasm] -> 2 H+ [cytosol] + Selenate [cytosol] | several | - | k141_10_8 or k141_17_231 | -
SLNTabcpp: Selenite ABC transporter (periplasm) | ATP [cytosol] + H2O [cytosol] + Selenite [periplasm] -> ADP [cytosol] + H+ [cytosol] + Phosphate [cytosol] + Selenite [cytosol] | several | - | k141_17_46 | -
SLNTtpp: Selenite transport via proton symport (periplasm) | H+ [periplasm] + Selenite [periplasm] -> H+ [cytosol] + Selenite [cytosol] | several | - | k141_10_8 or k141_17_231 | -
SULabcpp: Sulfate transport via ABC system (periplasm) | ATP [cytosol] + H2O [cytosol] + Sulfate [periplasm] -> ADP [cytosol] + H+ [cytosol] + Phosphate [cytosol] + Sulfate [cytosol] | several | 3.6.3.25 | k141_10_8 or k141_17_231 or k141_17_46 or k141_18_144 or k141_18_224 or k141_3_8 or (k141_18_224 and k141_9_17) | -
TSULabcpp: Thiosulfate transport via ABC system (periplasm) | ATP [cytosol] + H2O [cytosol] + Thiosulfate [periplasm] -> ADP [cytosol] + H+ [cytosol] + Phosphate [cytosol] + Thiosulfate [cytosol] | several | 3.6.3.25 | k141_10_8 or k141_17_231 or k141_17_46 or (k141_18_224 and k141_9_17) | -
CD2abcpp: Cadmium (Cd+2) ABC transporter (periplasm) | ATP [cytosol] + Cadmium [cytosol] + H2O [cytosol] -> ADP [cytosol] + Cadmium [periplasm] + H+ [cytosol] + Phosphate [cytosol] | several | 3.6.3.3, 3.6.3.46 | k141_18_67 or k141_8_79 | -
CD2tpp: Cadmium (+2) transport in via permease (no H+) | Cadmium [periplasm] -> Cadmium [cytosol] | several | - | - | -
CD2t3pp: Cadmium (Cd+2) transport out via proton antiport (periplasm) | Cadmium [cytosol] + H+ [periplasm] -> Cadmium [periplasm] + H+ [cytosol] | several | - | k141_11_142 | -
CLt3_2pp: Chloride transport out via proton antiport (2:1) (periplasm) | 2 Chloride [cytosol] + H+ [periplasm] -> 2 Chloride [periplasm] + H+ [cytosol] | several | - | k141_10_19 or k141_18_77 | -
CLtipp: Chloride ion transport in via diffusion (periplasm) | Chloride [periplasm] -> Chloride [cytosol] | several | - | k141_18_77 | -
COBALT2abcpp: Cobalt (Co+2) ABC transporter (periplasm) | ATP [cytosol] + Co2+ [cytosol] + H2O [cytosol] -> ADP [cytosol] + Co2+ [periplasm] + H+ [cytosol] + Phosphate [cytosol] | several | - | k141_18_67 or k141_8_79 or (k141_17_537 and k141_17_550) | -
Cobalt2abcppI: Cobalt II transport via ABC system periplasm I | ATP [cytosol] + Co2+ [periplasm] + H2O [cytosol] -> ADP [cytosol] + Co2+ [cytosol] + H+ [cytosol] + Phosphate [cytosol] | several | - | k141_17_157 or (k141_17_537 and k141_17_550) | -
COBALT2t3pp: Cobalt (Co+2) transport out via proton antiport (periplasm) | Co2+ [cytosol] + H+ [periplasm] -> Co2+ [periplasm] + H+ [cytosol] | several | - | k141_11_142 | -
MN2t3pp: Manganese (Mn+2) transport out via proton antiport (periplasm) | H+ [periplasm] + Manganese [cytosol] -> H+ [cytosol] + Manganese [periplasm] | several | - | k141_11_142 | -
MNabc_1: Manganese Mn2 transport via ABC system periplasm | ATP [cytosol] + H2O [cytosol] + Manganese [periplasm] -> ADP [cytosol] + H+ [cytosol] + Manganese [cytosol] + Phosphate [cytosol] | several | 3.6.3.35 | k141_17_231 or k141_17_496 | -
NI2abcpp: Nickle (Ni+2) ABC transporter (periplasm) | ATP [cytosol] + H2O [cytosol] + Nickel [cytosol] -> ADP [cytosol] + H+ [cytosol] + Nickel [periplasm] + Phosphate [cytosol] | several | 3.6.3.24 | k141_18_67 or k141_8_79 | -
NI2uabcpp: Nickel transport via ABC system (uptake, periplasm) | ATP [cytosol] + H2O [cytosol] + Nickel [periplasm] -> ADP [cytosol] + H+ [cytosol] + Nickel [cytosol] + Phosphate [cytosol] | several | 3.6.3.24 | k141_11_81 or k141_17_157 or (k141_11_88 and k141_11_89) or (k141_17_537 and k141_17_550) or (k141_11_88 and k141_11_89 and k141_17_260) or (k141_11_88 and k141_17_15 and k141_18_336) or (k141_11_89 and k141_17_13 and k141_17_260) | -
NI2t3pp: Nickle (Ni+2) transport out via proton antiport (periplasm) | H+ [periplasm] + Nickel [cytosol] -> H+ [cytosol] + Nickel [periplasm] | several | - | k141_11_142 | -
ZN2abcpp: Zinc (Zn+2) ABC transporter, efflux (periplasm) | ATP [cytosol] + H2O [cytosol] + Zinc [cytosol] -> ADP [cytosol] + H+ [cytosol] + Phosphate [cytosol] + Zinc [periplasm] | several | 3.6.3.5 | k141_18_67 or k141_8_79 | -
ZNabcpp: Zinc (Zn+2) transport via ABC system (periplasm) | ATP [cytosol] + H2O [cytosol] + Zinc [periplasm] -> ADP [cytosol] + H+ [cytosol] + Phosphate [cytosol] + Zinc [cytosol] | several | 3.6.3.5 | k141_14_18 or k141_17_231 or k141_17_325 | -
ZN2t3pp: Zinc (Zn+2) transport out via proton antiport (periplasm) | H+ [periplasm] + Zinc [cytosol] -> H+ [cytosol] + Zinc [periplasm] | several | - | k141_11_142 | -